One subsystem of SRR9205621.asm1 (Gibbons-Lab/2021_microbiome_course_data), a genome-scale metabolic model of an organism or community that the file does not name: 13 reactions and 9 genes.
The model file names no subsystems; reactions are grouped by the subsystem or pathway that their identifiers have in BiGG, VMH, KEGG or MetaCyc, so a group may be only a fragment of its pathway.

reaction | equation | compartment | EC | gene rule | PMID
Acetyl-CoA C-acyltransferase (hexanoyl-CoA) (r) | Acetyl-CoA + Hexanoyl-CoA (n-C6:0CoA) <=> 3-Oxooctanoyl-CoA + CoA | cytosol | 2.3.1.9 | - | -
Acetyl-CoA carboxylase | Acetyl-CoA + ATP + Bicarbonate => ADP + H+ + Malonyl CoA + Phosphate | cytosol | 6.4.1.2 | k141_38_102 or k141_38_104 or k141_38_39 or (k141_19_260 and k141_38_102) | -
Malonyl-CoA-ACP transacylase | Acyl carrier protein + Malonyl CoA <=> CoA + Malonyl-[acyl-carrier protein] | cytosol | 2.3.1.-, 2.3.1.0, 2.3.1.39, 2.3.1.85, 2.3.1.86 | k141_65_2 or (k141_23_9 and k141_65_2) | -
Acyl-CoA dehydrogenase (hexanoyl-CoA) | FAD + Hexanoyl-CoA (n-C6:0CoA) <=> FADH2 + Trans-Hex-2-enoyl-CoA | cytosol | 1.3.99.3 | k141_38_154 | -
Acyl-CoA dehydrogenase (octanoyl-CoA) | FAD + Octanoyl-CoA (n-C8:0CoA) <=> FADH2 + Trans-Oct-2-enoyl-CoA | cytosol | 1.3.3.6, 1.3.8.7, 1.3.8.8, 1.3.99.-, 1.3.99.3 | k141_38_154 | -
Acyl-CoA dehydrogenase (decanoyl-CoA) | Decanoyl-CoA (n-C10:0CoA) + FAD <=> Trans-Dec-2-enoyl-CoA + FADH2 | cytosol | 1.3.99.3 | k141_38_154 | -
Acyl-CoA dehydrogenase (dodecanoyl-CoA) | Dodecanoyl-CoA (n-C12:0CoA) + FAD <=> Trans-Dodec-2-enoyl-CoA + FADH2 | cytosol | 1.3.3.6, 1.3.8.7, 1.3.8.8, 1.3.99.-, 1.3.99.3 | k141_38_154 | -
Acyl-CoA dehydrogenase (tetradecanoyl-CoA) | FAD + Tetradecanoyl-CoA (n-C14:0CoA) <=> FADH2 + Trans-Tetradec-2-enoyl-CoA | cytosol | 1.3.3.6, 1.3.8.7, 1.3.8.8, 1.3.8.9, 1.3.99.-, 1.3.99.3 | k141_38_154 | -
3-cis-2-trans-enoyl-CoA isomerase | Tetradecenoyl-CoA (n-C14:1CoA) <=> Trans-Tetradec-2-enoyl-CoA | cytosol | 5.3.3.8 | - | -
Acyl-CoA dehydrogenase (hexadecanoyl-CoA) | FAD + Palmitoyl-CoA (n-C16:0CoA) <=> FADH2 + Trans-Hexadec-2-enoyl-CoA | cytosol | 1.3.3.6, 1.3.8.7, 1.3.8.8, 1.3.8.9, 1.3.99.-, 1.3.99.3 | k141_38_154 | -
Acyl-CoA dehydrogenase (octadecanoyl-CoA) | FAD + Stearoyl-CoA (n-C18:0CoA) <=> FADH2 + Trans-Octadec-2-enoyl-CoA | cytosol | - | k141_38_154 | -
Acyl-CoA dehydrogenase (butanoyl-CoA) | Butanoyl-CoA + FAD => Crotonoyl-CoA + FADH2 | cytosol | 1.3.3.6, 1.3.8.1, 1.3.8.7, 1.3.99.-, 1.3.99.3 | k141_38_154 | -
Acyl-CoA dehydrogenase (butanoyl-CoA) | Crotonoyl-CoA + FADH2 => Butanoyl-CoA + FAD | cytosol | - | k141_38_154 or k141_38_155 or k141_38_156 | -

Genes: k141_38_102, k141_38_104, k141_38_39, k141_19_260, k141_38_154, k141_38_155, k141_38_156, k141_65_2, k141_23_9

Subsystem: Membrane Lipid Metabolism